Path2Models BMID000000141605: Galactose metabolism
Organism: Fervidobacterium nodosum (strain ATCC 35602 / DSM 5306 / Rt17-B1)
24 reactions and 20 genes.
The model assigns no subsystems; reactions are grouped by the KEGG pathway of their KEGG reaction, so a group may be only a fragment of its pathway. Arrows are two-way because the pipeline did not curate directions.

1. ATP:alpha-D-glucose 6-phosphotransferase, EC 2.7.1.1, 2.7.1.2
   H(+) + alpha-D-glucose 6-phosphate(2-) + ADP ⇌ ATP + alpha-D-glucose  (intracellular)
   Genes: Fnod_0088

2. alpha-D-Glucose 6-phosphate phosphohydrolase, EC 3.1.3.9
   H2O + alpha-D-glucose 6-phosphate(2-) ⇌ phosphate + alpha-D-glucose  (intracellular)
   Genes: Fnod_0088

3. ATP:D-tagatose-6-phosphate 1-phosphotransferase, EC 2.7.1.11, 2.7.1.144, 2.7.1.145, 2.7.1.56
   H(+) + D-tagatose 1,6-bisphosphate + ADP ⇌ ATP + D-tagatofuranose 6-phosphate(2-)  (intracellular)
   Genes: Fnod_1343 or Fnod_1351 or Fnod_1550 or Fnod_1661

4. CTP:D-Tagatose 6-phosphate 1-phosphotransferase, EC 2.7.1.11
   2 H(+) + D-tagatose 1,6-bisphosphate + CDP ⇌ CTP(3-) + D-tagatofuranose 6-phosphate(2-)  (intracellular)
   Genes: Fnod_1343 or Fnod_1351 or Fnod_1550 or Fnod_1661

5. UTP:D-Tagatose 6-phosphate 1-phosphotransferase, EC 2.7.1.11
   2 H(+) + D-tagatose 1,6-bisphosphate + UDP ⇌ UTP (3-) + D-tagatofuranose 6-phosphate(2-)  (intracellular)
   Genes: Fnod_1343 or Fnod_1351 or Fnod_1550 or Fnod_1661

6. ITP:D-Tagatose 6-phosphate 1-phosphotransferase, EC 2.7.1.11
   2 H(+) + D-tagatose 1,6-bisphosphate + IDP ⇌ ITP(3-) + D-tagatofuranose 6-phosphate(2-)  (intracellular)
   Genes: Fnod_1343 or Fnod_1351 or Fnod_1550 or Fnod_1661

7. D-Galactose 6-phosphate ketol-isomerase, EC 5.3.1.26
   D-tagatofuranose 6-phosphate(2-) ⇌ D-galactose 6-phosphate  (intracellular)
   Genes: MetaCyc_GC5M_811_MONOMER

8. UTP:alpha-D-galactose-1-phosphate uridylyltransferase, EC 2.7.7.10
   H(+) + diphosphate(3-) + UDP-alpha-D-galactose ⇌ H(+) + UTP (3-) + alpha-D-galactose 1-phosphate(2-)  (intracellular)
   Genes: Fnod_0305 or Fnod_0416

9. UDP-glucose:alpha-D-galactose-1-phosphate uridylyltransferase, EC 2.7.7.12
   alpha-D-galactose 1-phosphate(2-) + UDP-D-glucose(2-) ⇌ alpha-D-glucose 1-phosphate(2-) + UDP-alpha-D-galactose  (intracellular)
   Genes: Fnod_0305 or Fnod_0416 or MetaCyc_GC5M_308_MONOMER or MetaCyc_GC5M_423_MONOMER

10. alpha-D-Glucose 1-phosphate 1,6-phosphomutase, EC 5.4.2.10, 5.4.2.2, 5.4.2.5, 5.4.2.6, 5.4.2.8
   alpha-D-glucose 6-phosphate(2-) ⇌ alpha-D-glucose 1-phosphate(2-)  (intracellular)
   Genes: MetaCyc_GC5M_990_MONOMER

11. UDP-glucose 4-epimerase, EC 5.1.3.2
   UDP-D-glucose(2-) ⇌ UDP-alpha-D-galactose  (intracellular)
   Genes: Fnod_0145 or MetaCyc_GC5M_148_MONOMER

12. UDP-D-galactopyranose furanomutase, EC 5.4.99.9
   UDP-alpha-D-galactose ⇌ UDP-alpha-D-galactofuranose  (intracellular)
   Genes: MetaCyc_GC5M_1506_MONOMER

13. ATP:D-galactose 1-phosphotransferase, EC 2.7.1.6
   H(+) + alpha-D-galactose 1-phosphate(2-) + ADP ⇌ ATP + D-galactopyranose  (intracellular)
   Genes: Fnod_0415

14. R03634, EC 3.2.1.22
   raffinose + D-galactopyranose ⇌ stachyose + H2O  (intracellular)
   Genes: Fnod_0417 or Fnod_1352

15. R05549, EC 3.2.1.22
   melibiose + D-galactopyranose ⇌ manninotriose + H2O  (intracellular)
   Genes: Fnod_0417 or Fnod_1352

16. Raffinose galactohydrolase, EC 3.2.1.22
   H2O + raffinose ⇌ sucrose + D-galactopyranose  (intracellular)
   Genes: Fnod_0417 or Fnod_1352

17. Galactosylglycerol galactohydrolase, EC 3.2.1.22
   H2O + 3-beta-D-galactosyl-sn-glycerol ⇌ alditol + D-galactopyranose  (intracellular)
   Genes: Fnod_0417 or Fnod_1352

18. Epimelibiose galactohydrolase, EC 3.2.1.22
   H2O + Epimelibiose ⇌ D-mannopyranose + D-galactopyranose  (intracellular)
   Genes: Fnod_0417 or Fnod_1352

19. Melibiitol galactohydrolase, EC 3.2.1.22
   H2O + 1-O-β-D-glucopyranosyl-D-mannitol ⇌ D-glucitol + D-galactopyranose  (intracellular)
   Genes: Fnod_0417 or Fnod_1352

20. 3-O-alpha-D-Galactosyl-1D-myo-inositol galactohydrolase, EC 3.2.1.22
   H2O + alpha-D-galactosyl-(1->3)-1D-myo-inositol ⇌ myo-inositol + D-galactopyranose  (intracellular)
   Genes: Fnod_0417 or Fnod_1352

21. Galactan galactohydrolase, EC 3.2.1.23
   H2O + galactan ⇌ galactan + D-galactopyranose  (intracellular)
   Genes: Fnod_0419

22. melibiose galactohydrolase, EC 3.2.1.20, 3.2.1.22
   melibiose + H2O ⇌ D-glucopyranose + D-galactopyranose  (intracellular)
   Genes: Fnod_0417 or Fnod_1352

23. sucrose glucohydrolase, EC 3.2.1.10, 3.2.1.20, 3.2.1.26, 3.2.1.48
   sucrose + H2O ⇌ beta-D-fructofuranose + D-glucopyranose  (intracellular)
   Genes: Fnod_1570

24. N-acetyl-D-galactosamine 6-phosphate amidohydrolase, EC 3.5.1.25
   H2O + N-acetyl-D-galactosamine 6-phosphate ⇌ acetate + D-galactosamine 6-phosphate  (intracellular)
   Genes: MetaCyc_GC5M_831_MONOMER

Genes: Fnod_0088, Fnod_0417, Fnod_1352, Fnod_1343, Fnod_1351, Fnod_1550, Fnod_1661, Fnod_1570, Fnod_0145, MetaCyc_GC5M_148_MONOMER, Fnod_0305, Fnod_0416, MetaCyc_GC5M_308_MONOMER, MetaCyc_GC5M_423_MONOMER, Fnod_0415, Fnod_0419, MetaCyc_GC5M_831_MONOMER, MetaCyc_GC5M_811_MONOMER, MetaCyc_GC5M_990_MONOMER, MetaCyc_GC5M_1506_MONOMER